Photosynthesis - Dolichospermum sp. DL01
KEGG pathway doc00195
Organism: Dolichospermum sp. DL01 (Prokaryotes > Bacteria > Cyanobacteriota > Dolichospermum)
Derived from the reference map by orthology, which does not show that the pathway is active here.
Only part of this genome's gene assignments is listed here.
Class: Metabolism > Energy metabolism

Reactions:
  Plastoquinol + Oxidized plastocyanin => Plastoquinone + Reduced plastocyanin. Plastoquinol + 2 Oxidized plastocyanin + 2 H+ <=> Plastoquinone + 2 Reduced plastocyanin + 4 H+ (R03817, EC 7.1.1.6). Catalysed by cytochrome b6-f complex iron-sulfur subunit: HEQ26_17835.
  Plastoquinone + H2O => Plastoquinol + Oxygen. 2 H2O + 2 Plastoquinone + 4 hn <=> Oxygen + 2 Plastoquinol (R09503, EC 1.10.3.9). Catalysed by photosystem II P680 reaction center D1 protein: psbA (HEQ26_02130), psbA (HEQ26_15440), psbA (HEQ26_19905); photosystem II P680 reaction center D2 protein: psbD (HEQ26_01715), psbD (HEQ26_07430).
  Reduced plastocyanin + Oxidized ferredoxin => Oxidized plastocyanin + Reduced ferredoxin. Reduced plastocyanin + Oxidized ferredoxin + hn <=> Oxidized plastocyanin + Reduced ferredoxin (R09542, EC 1.97.1.12). Catalysed by photosystem I P700 chlorophyll a apoprotein A1: psaA (HEQ26_05430); photosystem I P700 chlorophyll a apoprotein A2: psaB (HEQ26_05425); photosystem I iron-sulfur center: psaC (HEQ26_01625).

Other genes on the map:
  HEQ26_16565: F0F1 ATP synthase subunit B [K02109]
  HEQ26_16570: F0F1 ATP synthase subunit B' [K02109]
  atpE (HEQ26_16575): F-type H+-transporting ATPase subunit c [K02110]
  atpD (HEQ26_19025): F-type H+/Na+-transporting ATPase subunit beta [K02112; EC 7.1.2.2, 7.2.2.1]
  petD (HEQ26_02660): cytochrome b6-f complex subunit 4 [K02637]
  HEQ26_07925: 2Fe-2S iron-sulfur cluster binding domain-containing protein [K02639]
  petG (HEQ26_10060): cytochrome b6-f complex subunit 5 [K02640]
  petL (HEQ26_05455): cytochrome b6-f complex subunit 6 [K02642]
  petM (HEQ26_10905): cytochrome b6-f complex subunit 7 [K02643]
  psaI (HEQ26_05290): photosystem I subunit VIII [K02696]
  psaK (HEQ26_04625): photosystem I subunit X [K02698]
  psaK (HEQ26_09230): photosystem I subunit X [K02698]
  psaX (HEQ26_05050): photosystem I 4.8kDa protein [K02702]
  psbB (HEQ26_16020): photosystem II CP47 chlorophyll apoprotein [K02704]
  psbC (HEQ26_01720): photosystem II CP43 chlorophyll apoprotein [K02705]
  psbE (HEQ26_05315): photosystem II cytochrome b559 subunit alpha [K02707]
  psbH (HEQ26_08375): photosystem II PsbH protein [K02709]
  psbU (HEQ26_07665): photosystem II PsbU protein [K02719]
  psbZ (HEQ26_04235): photosystem II PsbZ protein [K02724]
  petN (HEQ26_12680): cytochrome b6-f complex subunit 8 [K03689]
  psb27 (HEQ26_12625): photosystem II Psb27 protein [K08902]

Modules complete in this genome:
  Photosystem II (M00161)
